One subsystem of Hyphomicrobium-nitrativorans (paromita98/RECONSTRUCTION-OF-GENOME-SCALE-METABOLIC-MODEL), a genome-scale metabolic model of Hyphomicrobium nitrativorans: 70 reactions and 5 genes.

reaction | equation | compartment | EC | gene rule | PMID
Succinyl-CoA:acetyl-CoA C-acyltransferase | CoA + 3-Oxoadipyl-CoA → Acetyl-CoA + Succinyl-CoA | cytosol | 2.3.1.9, 2.3.1.16 | NC_022997_1_2401796_2400543 | -
acetyl-CoA:propanoyl-CoA 2-C-acetyltransferase | Acetyl-CoA + Propionyl-CoA ⇌ CoA + 2-Methylacetoacetyl-CoA | cytosol | 2.3.1.9, 2.3.1.16 | NC_022997_1_2401796_2400543 | -
(2S,3S)-3-hydroxy-2-methylbutanoyl-CoA:NAD+ oxidoreductase | NAD + 2-methyl-3-hydroxy-butyryl-CoA ⇌ H+ + NADH + 2-Methylacetoacetyl-CoA | cytosol | 1.1.1.178 | - | -
3-hydroxy-2-methylbutyryl-CoA-dehydrogenase | NAD + 3-Hydroxy-2-methyl-butyryl-CoA ⇌ 2 H+ + NADH + 2-Methylacetoacetyl-CoA | cytosol | 1.1.1.178 | - | -
butanoyl-CoA:acetyl-CoA C-butanoyltransferase | Acetyl-CoA + Butyryl-CoA ⇌ CoA + 3-Oxohexanoyl-CoA | cytosol | 2.3.1.9, 2.3.1.16 | NC_022997_1_2401796_2400543 | -
(S)-Hydroxyhexanoyl-CoA:NAD+ oxidoreductase | NAD + (S)-Hydroxyhexanoyl-CoA ⇌ H+ + NADH + 3-Oxohexanoyl-CoA | cytosol | 1.1.1.35 | NC_022997_1_2403866_2401920 | -
Octanoyl-CoA:acetyl-CoA C-acyltransferase | Acetyl-CoA + Octanoyl-CoA ⇌ CoA + 3-Oxodecanoyl-CoA | cytosol | 2.3.1.9, 2.3.1.16 | NC_022997_1_2401796_2400543 | -
(S)-Hydroxydecanoyl-CoA:NAD+ oxidoreductase | NAD + (S)-Hydroxydecanoyl-CoA ⇌ H+ + NADH + 3-Oxodecanoyl-CoA | cytosol | 1.1.1.35 | NC_022997_1_2403866_2401920 | -
myristoyl-CoA:acetylCoA C-myristoyltransferase | Acetyl-CoA + Myristoyl-CoA ⇌ CoA + 3-Oxopalmitoyl-CoA | cytosol | 2.3.1.9, 2.3.1.16 | NC_022997_1_2401796_2400543 | -
(S)-3-Hydroxyhexadecanoyl-CoA:NAD+ oxidoreductase | NAD + (S)-3-Hydroxyhexadecanoyl-CoA ⇌ H+ + NADH + 3-Oxopalmitoyl-CoA | cytosol | 1.1.1.35 | NC_022997_1_2403866_2401920 | -
Decanoyl-CoA:acetyl-CoA C-acyltransferase | Acetyl-CoA + Decanoyl-CoA ⇌ CoA + 3-Oxododecanoyl-CoA | cytosol | 2.3.1.9, 2.3.1.16 | NC_022997_1_2401796_2400543 | -
(S)-3-Hydroxydodecanoyl-CoA:NAD+ oxidoreductase | NAD + (S)-3-Hydroxydodecanoyl-CoA ⇌ H+ + NADH + 3-Oxododecanoyl-CoA | cytosol | 1.1.1.35 | NC_022997_1_2403866_2401920 | -
Hexanoyl-CoA:acetyl-CoA C-acyltransferase | Acetyl-CoA + Hexanoyl-CoA ⇌ CoA + 3-Oxooctanoyl-CoA | cytosol | 2.3.1.9, 2.3.1.16 | NC_022997_1_2401796_2400543 | -
(S)-Hydroxyoctanoyl-CoA:NAD+ oxidoreductase | NAD + (S)-Hydroxyoctanoyl-CoA ⇌ H+ + NADH + 3-Oxooctanoyl-CoA | cytosol | 1.1.1.35 | NC_022997_1_2403866_2401920 | -
rxn03796 | CoA + Benzoyl acetyl-CoA ⇌ H+ + Acetyl-CoA + Benzoyl-CoA | cytosol | 2.3.1.9, 2.3.1.16 | NC_022997_1_2401796_2400543 | -
Acyl-CoA:acetyl-CoA C-acyltransferase | Acetyl-CoA + Acyl-CoA ⇌ CoA + 3-Oxoacyl-CoA | cytosol | 2.3.1.9, 2.3.1.16 | NC_022997_1_2401796_2400543 | -
(3S)-3-Hydroxyacyl-CoA:NAD+ oxidoreductase | NAD + (S)-3-Hydroxyacyl-CoA ⇌ H+ + NADH + 3-Oxoacyl-CoA | cytosol | 1.1.1.35 | NC_022997_1_2403866_2401920 | -
Lauroyl-CoA:acetyl-CoA C-acyltransferase | Acetyl-CoA + Lauroyl-CoA ⇌ CoA + 3-Oxotetradecanoyl-CoA | cytosol | 2.3.1.9, 2.3.1.16 | NC_022997_1_2401796_2400543 | -
(S)-3-Hydroxytetradecanoyl-CoA:NAD+ oxidoreductase | H+ + NADH + 3-Oxotetradecanoyl-CoA → NAD + (S)-3-Hydroxytetradecanoyl-CoA | cytosol | 1.1.1.35 | NC_022997_1_2403866_2401920 | -
(S)-3-Hydroxytetradecanoyl-CoA hydro-lyase | (S)-3-Hydroxytetradecanoyl-CoA ⇌ H2O + (2E)-Tetradecenoyl-CoA | cytosol | 4.2.1.17 | NC_022997_1_2403845_2401908 | -
Tetradecanoyl-CoA:(acceptor) 2,3-oxidoreductase | H+ + FAD + Myristoyl-CoA ⇌ FADH2 + (2E)-Tetradecenoyl-CoA | cytosol | 1.3.8.8 | NC_022997_1_3474830_3473337 | -
rxn07681 | Acetyl-CoA + OPC6-CoA ⇌ CoA + 3-Oxo-OPC8-CoA | cytosol | 2.3.1.9, 2.3.1.16 | NC_022997_1_2401796_2400543 | -
rxn07680 | NAD + 3-Hydroxy-OPC8-CoA ⇌ H+ + NADH + 3-Oxo-OPC8-CoA | cytosol | 1.1.1.35 | NC_022997_1_2403866_2401920 | -
rxn07685 | Acetyl-CoA + OPC4-CoA ⇌ CoA + 3-Oxo-OPC6-CoA | cytosol | 2.3.1.9, 2.3.1.16 | NC_022997_1_2401796_2400543 | -
rxn07684 | NAD + 3-Hydroxy-OPC6-CoA ⇌ H+ + NADH + 3-Oxo-OPC6-CoA | cytosol | 1.1.1.35 | NC_022997_1_2403866_2401920 | -
rxn07689 | Acetyl-CoA + (+)-7-Isojasmonic acid CoA ⇌ CoA + 3-Oxo-OPC4-CoA | cytosol | 2.3.1.9, 2.3.1.16 | NC_022997_1_2401796_2400543 | -
rxn07688 | NAD + 3-Hydroxy-OPC4-CoA ⇌ H+ + NADH + 3-Oxo-OPC4-CoA | cytosol | 1.1.1.35 | NC_022997_1_2403866_2401920 | -
rxn07727 | Acetyl-CoA + (4Z,7Z,10Z,13Z,16Z,19Z)-Docosahexaenoyl-CoA ⇌ CoA + (6Z,9Z,12Z,15Z,18Z,21Z)-3-Oxotetracosahexa-6,9,12,15,18,21-enoyl-CoA | cytosol | 2.3.1.9, 2.3.1.16 | NC_022997_1_2401796_2400543 | -
rxn07743 | Acetyl-CoA + (4Z,7Z,10Z,13Z,16Z)-Docosapentaenoyl-CoA ⇌ CoA + (6Z,9Z,12Z,15Z,18Z)-3-Oxotetracosapenta-6,9,12,15,18-enoyl-CoA | cytosol | 2.3.1.9, 2.3.1.16 | NC_022997_1_2401796_2400543 | -
7-methyl-3-oxo-6-octenoyl-CoA:acetyl-CoA C-acyltransferase | CoA + 7-Methyl-3-oxo-6-octenoyl-CoA ⇌ Acetyl-CoA + 5-Methylhex-4-enoyl-CoA | cytosol | 2.3.1.9, 2.3.1.16 | NC_022997_1_2401796_2400543 | -
3-methylcrotonyl-CoA:acetyl-CoA C-acyltransferase | CoA + 5-Methyl-3-oxo-4-hexenoyl-CoA ⇌ H+ + Acetyl-CoA + Dimethylacryloyl-CoA | cytosol | 2.3.1.9, 2.3.1.16 | NC_022997_1_2401796_2400543 | -
3-Hydroxyisopentyl-CoA hydro-lyase | 3-Hydroxyisovaleryl-CoA ⇌ H+ + H2O + Dimethylacryloyl-CoA | cytosol | 4.2.1.17 | NC_022997_1_2403845_2401908 | -
Butanoate:CoA ligase (AMP-forming) | ATP + CoA + Butyrate → H+ + AMP + PPi + Butyryl-CoA | cytosol | 6.2.1.3 | NC_022997_1_2398659_2400329 | -
(S)-3-Hydroxybutanoyl-CoA:NAD+ oxidoreductase | NAD + (S)-3-Hydroxybutyryl-CoA ⇌ H+ + NADH + Acetoacetyl-CoA | cytosol | 1.1.1.35 | NC_022997_1_2403866_2401920 | -
3-Hydroxypropionyl-CoA hydro-lyase | 3-Hydroxypropanoyl-CoA ⇌ H2O + Acrylyl-CoA | cytosol | 4.2.1.17 | NC_022997_1_2403845_2401908 | -
Octanoyl-CoA:oxygen 2-oxidoreductase | H+ + FAD + Octanoyl-CoA ⇌ FADH2 + (2E)-Octenoyl-CoA | cytosol | 1.3.8.8 | NC_022997_1_3474830_3473337 | -
(S)-Hydroxyoctanoyl-CoA hydro-lyase | (S)-Hydroxyoctanoyl-CoA ⇌ H2O + (2E)-Octenoyl-CoA | cytosol | 4.2.1.17 | NC_022997_1_2403845_2401908 | -
Lauroyl-CoA:(acceptor) 2,3-oxidoreductase | H+ + FAD + Lauroyl-CoA ⇌ FADH2 + (2E)-Dodecenoyl-CoA | cytosol | 1.3.8.8 | NC_022997_1_3474830_3473337 | -
(S)-3-Hydroxydodecanoyl-CoA hydro-lyase | (S)-3-Hydroxydodecanoyl-CoA ⇌ H2O + (2E)-Dodecenoyl-CoA | cytosol | 4.2.1.17 | NC_022997_1_2403845_2401908 | -
(2S,3S)-3-Hydroxy-2-methylbutanoyl-CoA hydro-liase | 2-methyl-3-hydroxy-butyryl-CoA ⇌ H2O + Tiglyl-CoA | cytosol | 4.2.1.17 | NC_022997_1_2403845_2401908 | -
2-methyl-branched-chain-acyl-CoA:NAD+ 2-oxidoreductase | H+ + NADH + Tiglyl-CoA → NAD + 2-Methylbutyryl-CoA | cytosol | 1.3.8.5, 1.3.1.52 | - | -
Enoyl-CoA-hydratase-1 | H+ + H2O + Tiglyl-CoA ⇌ 3-Hydroxy-2-methyl-butyryl-CoA | cytosol | 4.2.1.17 | NC_022997_1_2403845_2401908 | -
(S)-3-Hydroxyisobutyryl-CoA hydro-lyase | H2O + Methacrylyl-CoA ⇌ (S)-3-Hydroxyisobutyryl-CoA | cytosol | 4.2.1.17 | NC_022997_1_2403845_2401908 | -
(S)-3-Hydroxyhexadecanoyl-CoA hydro-lyase | (S)-3-Hydroxyhexadecanoyl-CoA ⇌ H2O + (2E)-Hexadecenoyl-CoA | cytosol | 4.2.1.17 | NC_022997_1_2403845_2401908 | -
(S)-Hydroxydecanoyl-CoA hydro-lyase | (S)-Hydroxydecanoyl-CoA ⇌ H2O + (2E)-Decenoyl-CoA | cytosol | 4.2.1.17 | NC_022997_1_2403845_2401908 | -
Decanoyl-CoA:(acceptor) 2,3-oxidoreductase | H+ + FAD + Decanoyl-CoA ⇌ FADH2 + (2E)-Decenoyl-CoA | cytosol | 1.3.8.8 | NC_022997_1_3474830_3473337 | -
(S)-Hydroxyhexanoyl-CoA hydro-lyase | (S)-Hydroxyhexanoyl-CoA ⇌ H2O + (2E)-Hexenoyl-CoA | cytosol | 4.2.1.17 | NC_022997_1_2403845_2401908 | -
Hexanoyl-CoA:(acceptor) 2,3-oxidoreductase | H+ + FAD + Hexanoyl-CoA ⇌ FADH2 + (2E)-Hexenoyl-CoA | cytosol | 1.3.8.8 | NC_022997_1_3474830_3473337 | -
3alpha,7alpha,24-trihydroxy-5beta-cholestanoyl-CoA:NAD+ oxidoreductase | NAD + 3alpha,7alpha,24-Trihydroxy-5beta-cholestanoyl-CoA ⇌ H+ + NADH + 3alpha,7alpha-Dihydroxy-5beta-24-oxocholestanoyl-CoA | cytosol | 1.1.1.35 | NC_022997_1_2403866_2401920 | -
acetyl-CoA C-acyltransferase, putative / 3-ketoacyl-CoA thiolase, putative | CoA + 3alpha,7alpha-Dihydroxy-5beta-24-oxocholestanoyl-CoA → Propionyl-CoA + Chenodeoxyglycocholoyl-CoA | cytosol | 2.3.1.9, 2.3.1.16 | NC_022997_1_2401796_2400543 | -
3alpha,7alpha,12alpha,24-tetrahydroxy-5beta-cholestanoyl-CoA:NAD+ oxidoreductase | NAD + 3alpha,7alpha,12alpha,24-Tetrahydroxy-5beta-cholestanoyl-CoA ⇌ H+ + NADH + 3alpha,7alpha,12alpha-Trihydroxy-5beta-24-oxocholestanoyl-CoA | cytosol | 1.1.1.35 | NC_022997_1_2403866_2401920 | -
3alpha,7alpha,12alpha,24-tetrahydroxy-5beta-cholestanoyl-CoA:NAD+ oxidoreductase | NAD + (24R,25R)-3alpha,7alpha,12alpha,24-Tetrahydroxy-5beta-cholestan-26- oyl-CoA ⇌ H+ + NADH + 3alpha,7alpha,12alpha-Trihydroxy-5beta-24-oxocholestanoyl-CoA | cytosol | 1.1.1.35 | NC_022997_1_2403866_2401920 | -
(3S)-3-Hydroxyacyl-CoA:NAD+ oxidoreductase | NAD + (Hydroxymethylphenyl)succinyl-CoA ⇌ H+ + NADH + Benzoylsuccinyl-CoA | cytosol | 1.1.1.35 | NC_022997_1_2403866_2401920 | -
cis-2-Methyl-5-isopropylhexa-2,5-dienoyl-CoA hydro-lyase | H2O + cis-2-Methyl-5-isopropylhexa-2,5-dienoyl-CoA ⇌ 3-Hydroxy-2,6-dimethyl-5-methylene-heptanoyl-CoA | cytosol | 4.2.1.17 | NC_022997_1_2403845_2401908 | -
trans-2-Methyl-5-isopropylhexa-2,5-dienoyl-CoA hydro-lyase | H2O + trans-2-Methyl-5-isopropylhexa-2,5-dienoyl-CoA ⇌ 3-Hydroxy-2,6-dimethyl-5-methylene-heptanoyl-CoA | cytosol | 4.2.1.17 | NC_022997_1_2403845_2401908 | -
(S)-3-hydroxyacyl-CoA:NAD+ oxidoreductase | H+ + NADH + 3-Oxoadipyl-CoA → NAD + (3S)-3-Hydroxyadipyl-CoA | cytosol | 1.1.1.35 | NC_022997_1_2403866_2401920 | -
(3S)-3-hydroxyacyl-CoA hydro-lyase | H2O + 5-Carboxy-2-pentenoyl-CoA ⇌ H+ + (3S)-3-Hydroxyadipyl-CoA | cytosol | 4.2.1.17 | NC_022997_1_2403845_2401908 | -
(3S)-3-Hydroxyacyl-CoA hydro-lyase | (S)-3-Hydroxyacyl-CoA ⇌ H2O + trans-2-Enoyl-CoA | cytosol | 4.2.1.17 | NC_022997_1_2403845_2401908 | -
(3R)-3-Hydroxyacyl-CoA hydro-lyase | (R)-3-Hydroxyacyl-CoA ⇌ H2O + cis-2,3-Dehydroacyl-CoA | cytosol | 4.2.1.17 | NC_022997_1_2403845_2401908 | -
rxn07679 | 3-Hydroxy-OPC8-CoA ⇌ H2O + trans-2-Enoyl-OPC8-CoA | cytosol | 4.2.1.17 | NC_022997_1_2403845_2401908 | -
rxn07683 | 3-Hydroxy-OPC6-CoA ⇌ H2O + trans-2-Enoyl-OPC6-CoA | cytosol | 4.2.1.17 | NC_022997_1_2403845_2401908 | -
rxn07687 | 3-Hydroxy-OPC4-CoA ⇌ H2O + trans-2-Enoyl-OPC4-CoA | cytosol | 4.2.1.17 | NC_022997_1_2403845_2401908 | -
3-hydroxy-5-methylhex-4-enoyl-CoA hydro-lyase | H2O + (2E)-5-Methylhexa-2,4-dienoyl-CoA ⇌ 3-Hydroxy-5-methylhex-4-enoyl-CoA | cytosol | 4.2.1.17 | NC_022997_1_2403845_2401908 | -
3-hydroxy-5-methylhex-4-enoyl-CoA:NAD+ oxidoreductase | NAD + 3-Hydroxy-5-methylhex-4-enoyl-CoA ⇌ H+ + NADH + 5-Methyl-3-oxo-4-hexenoyl-CoA | cytosol | 1.1.1.35 | NC_022997_1_2403866_2401920 | -
3-hydroxyacyl-CoA dehydratase (3-hydroxyoctadecanoyl-CoA) | (S)-3-Hydroxyoctadecanoyl-CoA ⇌ H2O + (2E)-Octadecenoyl-CoA | cytosol | 4.2.1.17 | NC_022997_1_2403845_2401908 | -
3-hydroxyacyl-CoA dehydrogenase (3-oxooctadecanoyl-CoA) | NAD + (S)-3-Hydroxyoctadecanoyl-CoA → H+ + NADH + 3-Oxostearoyl-CoA | cytosol | 1.1.1.35 | NC_022997_1_2403866_2401920 | -
3-ketoacyl-CoA thiolase | CoA + 3-Oxostearoyl-CoA → H+ + Acetyl-CoA + Palmitoyl-CoA | cytosol | 2.3.1.9, 2.3.1.16 | NC_022997_1_2401796_2400543 | -
Palmitoyl-CoA:oxygen 2-oxidoreductase | H+ + FAD + Palmitoyl-CoA → FADH2 + (2E)-Hexadecenoyl-CoA | cytosol | 1.3.8.8 | NC_022997_1_3474830_3473337 | -
Enoyl-CoA hydratase | H+ + H2O + Methacrylyl-CoA ⇌ 3-Hydroxyisobutyryl-CoA | cytosol | 4.2.1.17 | NC_022997_1_2403845_2401908 | -
3-Hydroxy-2-methylpropanoate:NAD+ oxidoreductase | NAD + (2R)-3-hydroxy-2-methylpropanoate ⇌ H+ + NADH + (2S)-2-methyl-3-oxopropanoate | cytosol | 1.1.1.35 | NC_022997_1_2403866_2401920 | -

Genes: NC_022997_1_2401796_2400543, NC_022997_1_2398659_2400329, NC_022997_1_3474830_3473337, NC_022997_1_2403866_2401920, NC_022997_1_2403845_2401908

Subsystem: 2-methyl-branched fatty acid beta-oxidation